Riboflavin metabolism in an organism or community that the file does not name
Subsystem of allOutput (diCenzo-GC/Rhizobium_review_article), a genome-scale metabolic model of an organism or community that the file does not name. It holds 9 reactions and 8 genes.
The model file names no subsystems; reactions are grouped by the subsystem or pathway that their identifiers have in BiGG, VMH, KEGG or MetaCyc, so a group may be only a fragment of its pathway.

1. GTP cyclohydrolase II (rxn00300), EC 3.5.4.25
   3 H2O + GTP -> PPi + Formate + H+ + 2,5-Diamino-6-(5'-phosphoribosylamino)-4-pyrimidineone  (cytosol)
   Genes: smc00008 or UnknownC
   Note: PROTEIN_ASSOCIATION:(RibBA or UnknownC);KEGG_RID:R00425;PROTEIN_CLASS:3.5.4.25;SUPPORT_LEVEL:Experimental but incomplete;REFERENCES:Yang et al 2002; Yurgel et al 2014;Experimental evidence is consistent with RibBA performing this reaction (Yang et al 2002, Yurgel et al 2014).  However, there appears to be another enzyme capable of complementing for the deletion of ribBA as such a mutant is not a riboflavin auxotroph (Yurgel et al 2014).

2. Diaminohydroxyphosphoribosylaminopyrimidine deaminase (rxn02475), EC 3.5.4.26
   H2O + H+ + 2,5-Diamino-6-(5'-phosphoribosylamino)-4-pyrimidineone -> NH3 + 5-Amino-6--5-phosphoribosylaminouracil  (cytosol)
   Genes: smc01772
   Note: PROTEIN_ASSOCIATION:RibD;KEGG_RID:R03459;PROTEIN_CLASS:3.5.4.26;SUPPORT_LEVEL:Experimental;REFERENCES:This study

3. 5-amino-6-(5-phosphoribosylamino)uracil reductase (rxn02474), EC 1.1.1.193
   NADP + 5-Amino-6--5-phosphoribitylaminouracil <-> NADPH + H+ + 5-Amino-6--5-phosphoribosylaminouracil  (cytosol)
   Genes: smc01772
   Note: PROTEIN_ASSOCIATION:RibD;KEGG_RID:R03458;PROTEIN_CLASS:1.1.1.193;SUPPORT_LEVEL:Experimental;REFERENCES:This study

4. 5-amino-6-(5-phospho-D-ribitylamino)uracil phosphatase (rxn05039), EC 3.1.3.-, 3.1.3.104
   H2O + 5-Amino-6--5-phosphoribitylaminouracil -> Phosphate + H+ + 4--1-D-Ribitylamino-5-aminouracil  (cytosol)
   Genes: UnknownC
   Note: PROTEIN_ASSOCIATION:UnknownC;KEGG_RID:R07280;PROTEIN_CLASS:3.1.3.104;SUPPORT_LEVEL:;REFERENCES:;The enzyme performing this reaction in S. meliloti has not been identified to the best of our knowledge

5. 6,7-dimethyl-8-ribityllumazine synthase (rxn03080), EC 2.5.1.78
   4--1-D-Ribitylamino-5-aminouracil + 3-4-dihydroxy-2-butanone4-phosphate <-> 2 H2O + Phosphate + H+ + 6-7-Dimethyl-8--1-D-ribityllumazine  (cytosol)
   Genes: smc01609 or smc01777
   Note: PROTEIN_ASSOCIATION:(RibH2 or RibH1);KEGG_RID:R04457;PROTEIN_CLASS:2.5.1.9;SUPPORT_LEVEL:Predicted;REFERENCES:;Neither RibH1 or RibH2 appeared essential for riboflavin biosynthesis in this TnSeq data, and so it is likely both are functional.

6. Riboflavin synthase (rxn00048), EC 2.5.1.9
   2 6-7-Dimethyl-8--1-D-ribityllumazine -> Riboflavin + 4--1-D-Ribitylamino-5-aminouracil  (cytosol)
   Genes: smc01773 or UnknownAB
   Note: PROTEIN_ASSOCIATION:(RibE or UnknownAB);KEGG_RID:R00066;PROTEIN_CLASS:2.5.1.9;SUPPORT_LEVEL:Experimental but incomplete;REFERENCES:Yang et al 2002; This study;The ribE gene appear non-essential unless pSymA and pSymB were absent in this TnSeq study.  This is both consistent with RibE having the annotated function, and with an unidentified enzyme on pSymA or pSymB possibly bypassing the need for RibE.

7. Riboflavin kinase (rxn00392), EC 2.7.1.26
   ATP + Riboflavin <-> ADP + FMN  (cytosol)
   Genes: smc00909
   Note: PROTEIN_ASSOCIATION:RibF;KEGG_RID:R00549;PROTEIN_CLASS:2.7.1.26;SUPPORT_LEVEL:Experimental;REFERENCES:This study

8. FMN adenylyltransferase (rxn00122), EC 2.7.7.2
   ATP + FMN -> PPi + FAD  (cytosol)
   Genes: smc00909
   Note: PROTEIN_ASSOCIATION:RibF;KEGG_RID:R00161;PROTEIN_CLASS:2.7.7.2;SUPPORT_LEVEL:Experimental;REFERENCES:This study

9. 3,4-Dihydroxy-2-butanone 4-phosphate synthase (rxn05040), EC 4.1.99.12
   D-Ribulose5-phosphate -> Formate + H+ + 3-4-dihydroxy-2-butanone4-phosphate  (cytosol)
   Genes: smc00008 or UnknownC
   Note: PROTEIN_ASSOCIATION:(RibBA or UnknownC);KEGG_RID:R07281;PROTEIN_CLASS:4.1.99.12;SUPPORT_LEVEL:Experimental but incomplete;REFERENCES:Yang et al 2002; Yurgel et al 2014;Experimental evidence is consistent with RibBA performing this reaction (Yang et al 2002, Yurgel et al 2014).  However,there appears to be another enzyme capable of complementing for the deletion of ribBA as such a mutant is not a riboflavin auxotroph (Yurgel et al 2014).

Genes: smc00008, UnknownC, smc01772, smc01609, smc01777, smc01773, UnknownAB, smc00909